Phenylalanine, tyrosine and tryptophan biosynthesis in Finegoldia magna
Subsystem of 1260.177 (emmamglass/PATHGENN), a genome-scale metabolic model of Finegoldia magna. It holds 12 reactions and 17 genes.
The model file names no subsystems; reactions are grouped by the subsystem or pathway that their identifiers have in BiGG, VMH, KEGG or MetaCyc, so a group may be only a fragment of its pathway.
The model names genes by KEGG entries, such as ped:ING2D1G_1466. These are probably homologs, not this organism's own genes.

1. Shikimate 5-Dehydrogenase, EC 1.1.1.25, 1.1.1.282
   Shikimate + NADP ⇌ 3-Dehydroshikimate + NADPH + H+  (cytosol)
   Genes: ped:ING2D1G_1466 or fma:FMG_1238

2. 3-DEHYDROQUINATE-DEHYDRATASE-RXN, EC 4.2.1.10
   5-Dehydroquinate ⇌ H2O + 3-Dehydroshikimate  (cytosol)
   Genes: fma:FMG_1237 or ped:ING2D1G_1465

3. L-Arogenate hydro-lyase (decarboxylating), EC 4.2.1.51, 4.2.1.91
   Pretyrosine + H+ → L-Phenylalanine + H2O + CO2  (cytosol)
   Genes: ddn:DND132_2219

4. Dahpsyn-Rxn.N, EC 2.5.1.54, 4.1.2.15
   H2O + Phosphoenolpyruvate + D-Erythrose4-phosphate → DAHP + Phosphate  (cytosol)
   Genes: cld:CLSPO_c20040 or fma:FMG_1243

5. 3-Dehydroquinate-Synthase-Rxn.D, EC 4.2.3.4
   DAHP → Phosphate + 5-Dehydroquinate  (cytosol)
   Genes: fma:FMG_1242 or cac:CA_C0894

6. 3-Phosphoshikimate 1-Carboxyvinyltransferase, EC 2.5.1.19
   3-phosphoshikimate + Phosphoenolpyruvate → Phosphate + 5-O--1-Carboxyvinyl-3-phosphoshikimate  (cytosol)
   Genes: crs:FQB35_04960 or fma:FMG_1241

7. Chorismate Synthase, EC 4.2.3.5
   5-O--1-Carboxyvinyl-3-phosphoshikimate → Phosphate + Chorismate  (cytosol)
   Genes: fma:FMG_1240 or ruj:E5Z56_06560

8. Chorismate Mutase, EC 5.4.99.5
   Chorismate → Prephenate  (cytosol)
   Genes: jar:G7057_06415 or fma:FMG_1239

9. Prephenate Dehydratase, EC 4.2.1.51, 4.2.1.91
   H+ + Prephenate → Phenylpyruvate + H2O + CO2  (cytosol)
   Genes: ddn:DND132_2219

10. ANS, EC 4.1.3.27
   L-Glutamine + Chorismate → Pyruvate + L-Glutamate + H+ + Anthranilate  (cytosol)
   Genes: bba:Bd0234

11. ANPRT, EC 2.4.2.18
   Anthranilate + PRPP → N-5-phosphoribosyl-anthranilate + PPi + H+  (cytosol)
   Genes: daa:AKL17_1428

12. Chorismate Pyruvate-Lyase (Amino-Accepting; Anthranilate-Forming), EC 4.1.3.27
   NH3 + Chorismate → H2O + Pyruvate + H+ + Anthranilate  (cytosol)
   Genes: bba:Bd0234

Genes: ped:ING2D1G_1466, fma:FMG_1238, jar:G7057_06415, fma:FMG_1239, fma:FMG_1240, ruj:E5Z56_06560, ddn:DND132_2219, cld:CLSPO_c20040, fma:FMG_1243, fma:FMG_1237, ped:ING2D1G_1465, daa:AKL17_1428, fma:FMG_1242, cac:CA_C0894, crs:FQB35_04960, fma:FMG_1241, bba:Bd0234